Gut microbiome atlas model msp_1046: Lipopolysaccharide biosynthesis
Organism: Clostridium tertium (metagenomic species pangenome msp_1046)
4 reactions.
The model file names no subsystems; reactions are grouped by the subsystem or pathway that their identifiers have in BiGG, VMH, KEGG or MetaCyc, so a group may be only a fragment of its pathway.

1. 3-deoxy-D-manno-octulosonic acid transferase (rxn03182), EC 2.-.-.-
   CMP-KDO + Lipid IV(A) <-> CMP + KDO-lipid IV(A)  (cytosol)

2. 3-deoxy-D-manno-octulosonic acid transferase (rxn03439), EC 2.-.-.-
   CMP-KDO + KDO-lipid IV(A) <-> CMP + kdo2-lipid iva  (cytosol)

3. Endotoxin Synthesis (lauroyl transferase) (rxn06865), EC 2.3.1.-
   kdo2-lipid iva + Dodecanoyl-ACP -> Lauroyl-KDO2-lipid IV(A) + ACP  (cytosol)

4. (R)-3-Hydroxytetradecanoly-[acyl-carrier-protein]:UDP-N-acetyl- (rxn06729), EC 2.3.1.129
   UDP-N-acetylglucosamine + HMA -> UDP-3-O-(beta-hydroxymyristoyl)-N-acetylglucosamine + ACP  (cytosol)